Pyruvate metabolism in Pantoea dispersa
Subsystem of Pantoea.dispersa_28_model (LanCong07/maize), a genome-scale metabolic model of Pantoea dispersa. It holds 5 reactions and 3 genes.
The model file names no subsystems; reactions are grouped by the subsystem or pathway that their identifiers have in BiGG, VMH, KEGG or MetaCyc, so a group may be only a fragment of its pathway.

1. Alcohol dehydrogenase (ethanol), EC 1.1.1.1, 1.1.1.71
   Ethanol + NAD+ <-> Acetaldehyde + H+ + NADH  (cytosol)
   Genes: bin1_fa_24

2. Acetaldehyde dehydrogenase (acetylating), EC 1.2.1.10
   Acetaldehyde + CoA + NAD+ <-> Acetyl-CoA + H+ + NADH  (cytosol)
   Genes: bin1_fa_24

3. (S)-Malate:(acceptor) oxidoreductase, EC 1.1.5.4
   FAD + L-Malate -> FADH2 + Oxaloacetate  (cytosol)
   Genes: bin1_fa_26

4. Pyruvate formate lyase, EC 2.3.1.54
   CoA + Pyruvate -> Acetyl-CoA + Formate  (cytosol)
   Genes: bin1_fa_3

5. Pyruvate flavodoxin oxidoreductase, EC 1.2.7.-, 1.2.7.1
   CoA + Flavodoxin (oxidized) - obsolete + H+ + Pyruvate -> Acetyl-CoA + CO2 + Flavodoxin (reduced) - obsolete  (cytosol)